reductive acetyl coenzyme A pathway I (homoacetogenic bacteria) in Ectocarpus
Subsystem of 16bestgem Ectocarpus sp6 SP, a genome-scale metabolic model of Ectocarpus. It holds 3 reactions and 4 genes.

- a tetrahydrofolate + ATP + formate => an N10-formyltetrahydrofolate + ADP + phosphate in the cytosol. Formate:tetrahydrofolate ligase (ADP-forming), encoded by (Ecto_sp6_S_contig31_9456_1) or (Ecto_sp6_S_contig59_14439_1) or (Ecto_sp6_S_contig72_16372_1).
- a 5,10-methenyltetrahydrofolate + H2O <=> an N10-formyltetrahydrofolate + H+ in the cytosol. 5,10-Methenyltetrahydrofolate 5-hydrolase(decyclizing), encoded by (Ecto_sp6_S_contig31_9456_1) or (Ecto_sp6_S_contig59_14439_1) or (Ecto_sp6_S_contig72_16372_1).
- a 5,10-methylenetetrahydrofolate + NADP+ <=> a 5,10-methenyltetrahydrofolate + NADPH in the cytosol. 5,10-methylenetetrahydrofolate:NADP+ oxidoreductase, encoded by (Ecto_sp6_S_contig31_9456_1) or (Ecto_sp6_S_contig59_14439_1) or (Ecto_sp6_S_contig37_10765_1) or (Ecto_sp6_S_contig72_16372_1).